# Cardiolipin Biosynthesis CL(i-12:0/i-21:0/i-22:0/i-14:0) (SMP0054266, PW055174)

Organism: Homo sapiens
Category: Disease

## Description
Cardiolipin (CL) is an important component of the inner mitochondrial membrane where it constitutes about 20% of the total lipid composition. It is essential for the optimal function of numerous enzymes that are involved in mitochondrial energy metabolism. (Wikipedia) Cardiolipin biosynthesis occurs mainly in the mitochondria, but there also exists an alternative synthesis route for CDP-diacylglycerol that takes place in the endoplasmic reticulum. This second route may supplement this pathway. All membrane-localized enzymes are coloured dark green in the image. First, dihydroxyacetone phosphate (or glycerone phosphate) from glycolysis is used by the cytosolic enzyme glycerol-3-phosphate dehydrogenase [NAD(+)] to synthesize sn-glycerol 3-phosphate. Second, the mitochondrial outer membrane enzyme glycerol-3-phosphate acyltransferase esterifies an acyl-group to the sn-1 position of sn-glycerol 3-phosphate to form 1-acyl-sn-glycerol 3-phosphate (lysophosphatidic acid or LPA). Third, the enzyme 1-acyl-sn-glycerol-3-phosphate acyltransferase converts LPA into phosphatidic acid (PA or 1,2-diacyl-sn-glycerol 3-phosphate) by esterifying an acyl-group to the sn-2 position of the glycerol backbone. PA is then transferred to the inner mitochondrial membrane to continue cardiolipin synthesis. Fourth, magnesium-dependent phosphatidate cytidylyltransferase catalyzes the conversion of PA into CDP-diacylglycerol. Fifth, CDP-diacylglycerol--glycerol-3-phosphate 3-phosphatidyltransferase synthesizes phosphatidylglycerophosphate (PGP). Sixth, phosphatidylglycerophosphatase and protein-tyrosine phosphatase dephosphorylates PGP to form phosphatidylglycerol (PG). Last, cardiolipin synthase catalyzes the synthesis of cardiolipin by transferring a phosphatidyl group from a second CDP-diacylglycerol to PG. It requires a divalent metal cation cofactor. Newly synthesized cardiolipins undergo remodeling, a process carried out by the enzyme tafazzin. A mutated tafazzin gene disrupts this post-synthetic remodeling and causes Barth syndrome (BTHS), an X-linked human disease (PMID: 16973164). BTHS patients seem to lack acyl specificity and consequently, many potential cardiolipin species can exist (PMID: 16226238).

## Reactions
1. NADH + Dihydroxyacetone phosphate + Hydrogen Ion => NAD + Glycerol 3-phosphate; catalysed by Glycerol-3-phosphate dehydrogenase [NAD(+)], cytoplasmic (GPD1)
2. Isododecanoyl-CoA + Glycerol 3-phosphate => Coenzyme A + LPA(i-12:0/0:0); catalysed by Glycerol-3-phosphate acyltransferase 1, mitochondrial (GPAM)
3. LPA(i-12:0/0:0) + Isoheneicosanoyl-CoA => Coenzyme A + PA(i-12:0/i-21:0); catalysed by 1-acyl-sn-glycerol-3-phosphate acyltransferase epsilon (AGPAT5)
4. Cytidine triphosphate + PA(i-12:0/i-21:0) => CDP-DG(i-12:0/i-21:0) + Pyrophosphate; catalysed by Phosphatidate cytidylyltransferase 2 (CDS2); EC 2.7.7.41
5. CDP-DG(i-12:0/i-21:0) + Glycerol 3-phosphate => Cytidine monophosphate + PGP(i-12:0/i-21:0); catalysed by CDP-diacylglycerol--glycerol-3-phosphate 3-phosphatidyltransferase, mitochondrial (PGS1); EC 2.7.8.5
6. Water + PGP(i-12:0/i-21:0) => Phosphate + PG(i-12:0/i-21:0); catalysed by Phosphatidylglycerophosphatase and protein-tyrosine phosphatase 1 (PTPMT1)
7. CDP-DG(i-22:0/i-14:0) + PG(i-12:0/i-21:0) => Cytidine monophosphate + CL(i-12:0/i-21:0/i-22:0/i-14:0); catalysed by Cardiolipin synthase (CRLS1)

## Linked pathways
Glycolysis via Dihydroxyacetone phosphate

## Proteins
Phosphatidate cytidylyltransferase 2 (CDS2, O95674); Cardiolipin synthase (CRLS1, Q9UJA2); CDP-diacylglycerol--glycerol-3-phosphate 3-phosphatidyltransferase, mitochondrial (PGS1, Q32NB8); Glycerol-3-phosphate acyltransferase 1, mitochondrial (GPAM, Q9HCL2); Glycerol-3-phosphate dehydrogenase [NAD(+)], cytoplasmic (GPD1, P21695); Phosphatidylglycerophosphatase and protein-tyrosine phosphatase 1 (PTPMT1, Q8WUK0); 1-acyl-sn-glycerol-3-phosphate acyltransferase epsilon (AGPAT5, Q9NUQ2)

## Metabolites
CDP-DG(i-12:0/i-21:0); CDP-DG(i-22:0/i-14:0); CL(i-12:0/i-21:0/i-22:0/i-14:0); Coenzyme A; Cytidine monophosphate; Cytidine triphosphate; Dihydroxyacetone phosphate; Glycerol 3-phosphate; Hydrogen Ion; Isododecanoyl-CoA; Isoheneicosanoyl-CoA; LPA(i-12:0/0:0); NAD; NADH; PA(i-12:0/i-21:0); PG(i-12:0/i-21:0); PGP(i-12:0/i-21:0); Phosphate; Pyrophosphate; Water

## References
PMID 16678169, PMID 21173190, PMID 22409430, PMID 18238778, PMID 16460752, PMID 24549054, PMID 7772607, PMID 14702039, PMID 17974005